A KEGG organism pathway
Organism: Mycobacterium tuberculosis RGTB327 (Prokaryotes > Bacteria > Actinomycetota > Mycobacterium)
Projected from a reference pathway through KEGG orthologs, so not all of it need apply to this organism.

Reactions:
Daidzin => Daidzein. Daidzin + H2O <=> Daidzein + beta-D-Glucose (R13051, EC 3.2.1.21). Catalysed by beta-glucosidase: MRGA327_01185.
Genistin => Genistein. Genistin + H2O <=> Genistein + beta-D-Glucose (R13052, EC 3.2.1.21). Catalysed by beta-glucosidase: MRGA327_01185.
Isoquercitrin => Quercetin. Isoquercitrin + H2O <=> Quercetin + beta-D-Glucose (R13065, EC 3.2.1.21). Catalysed by beta-glucosidase: MRGA327_01185.
Naringenin 7-O-beta-D-glucoside => Naringenin. Naringenin 7-O-beta-D-glucoside + H2O <=> Naringenin + beta-D-Glucose (R13081, EC 3.2.1.21). Catalysed by beta-glucosidase: MRGA327_01185.

Name of this pathway: Degradation of flavonoids - Mycobacterium tuberculosis RGTB327
KEGG pathway mtg00946
Class: Metabolism > Biosynthesis of other secondary metabolites

Flavonoids are polyphenolic compounds with the C6-C3-C6 skeleton structure. Natural flavonoids, including their O-glycoside and C-glycoside forms, are synthesized as plant secondary metabolites and thus ubiquitously found in foods of plant origin. Because of the potential health benefits of dietary flavonoids, there has been much interest in characterizing the involvement of gut microbiome and identifying key metabolites and their interactions. For example, equol metabolized from soy products is known to have estrogenic activity.
